iJN1463 (areias03/tmCOM): TCA cycle
Organism: an organism or community that the file does not name
5 reactions.
The model file names no subsystems; reactions are grouped by the subsystem or pathway that their identifiers have in BiGG, VMH, KEGG or MetaCyc, so a group may be only a fragment of its pathway.

- ATP C10H12N5O13P3 + Bicarbonate + Pyruvate -> ADP C10H12N5O10P2 + H+ + Oxaloacetate + Phosphate in the cytosol. Pyruvate carboxylase (EC 6.4.1.1), no gene assigned.
- Dihydrolipoamide C8H17NOS2 + NAD+ <-> H+ + Lipoamide C8H15NOS2 + NADH in the cytosol. Pyruvate dehydrogenase (dihydrolipoamide dehydrogenase) reversible (EC 1.8.1, 1.8.1.4), no gene assigned.
- 2-Oxoglutarate + H+ + Lipoamide C8H15NOS2 <-> CO2 + S Succinyldihydrolipoamide C12H20NO4S2 in the cytosol. Oxoglutarate dehydrogenase (lipoamide) (EC 1.2.4.2), no gene assigned.
- CoA + S Succinyldihydrolipoamide C12H20NO4S2 -> Dihydrolipoamide C8H17NOS2 + Succinyl-CoA in the cytosol. Oxoglutarate dehydrogenase (dihydrolipoamide S-succinyltransferase) (EC 2.3.1.61), no gene assigned.
- CoA + S Succinyldihydrolipoamide C12H20NO4S2 <-> Dihydrolipoamide C8H17NOS2 + Succinyl-CoA in the cytosol. Oxoglutarate dehydrogenase (dihydrolipoamide S-succinyltransferase) (EC 2.3.1.61), no gene assigned.